Transport, extracellular in Mitsuokella multacida DSM 20544
Subsystem of AGORA 1.03 Mitsuokella multacida DSM 20544, a genome-scale metabolic model of Mitsuokella multacida DSM 20544. It holds 136 reactions and 90 genes.

reaction | equation | compartment | EC | gene rule | PMID
Acetaldehyde Reversible Transport | acetaldehyde [extracellular space] <=> acetaldehyde [cytosol] | several | - | - | -
R acetoin diffusion | (R)-Acetoin [extracellular space] <=> (R)-Acetoin [cytosol] | several | - | - | -
Acetate Reversible Transport via Proton Symport | acetate [extracellular space] + H+ [extracellular space] <=> acetate [cytosol] + H+ [cytosol] | several | - | - | -
2-oxoglutarate reversible transport via symport | 2-Oxoglutarate [extracellular space] + H+ [extracellular space] <=> 2-Oxoglutarate [cytosol] + H+ [cytosol] | several | - | 500635.8.peg.1289 or 500635.8.peg.1959 or 500635.8.peg.2110 | -
L-alanyl-L-aspartate transport via ABC system | L-alanyl-L-aspartate [extracellular space] + ATP [cytosol] + H2O [cytosol] => ADP [cytosol] + L-alanyl-L-aspartate [cytosol] + H+ [cytosol] + phosphate [cytosol] | several | - | 500635.8.peg.1413 | -
L-alanyl-L-glutamine transport via ABC system | L-alanyl-L-glutamine [extracellular space] + ATP [cytosol] + H2O [cytosol] => ADP [cytosol] + L-alanyl-L-glutamine [cytosol] + H+ [cytosol] + phosphate [cytosol] | several | - | 500635.8.peg.1413 | -
L-alanyl-L-glutamate transport via ABC system | L-alanyl-L-glutamate [extracellular space] + ATP [cytosol] + H2O [cytosol] => ADP [cytosol] + L-alanyl-L-glutamate [cytosol] + H+ [cytosol] + phosphate [cytosol] | several | - | 500635.8.peg.1413 | -
L-alanylglycine transport via ABC system | L-alanylglycine [extracellular space] + ATP [cytosol] + H2O [cytosol] => ADP [cytosol] + L-alanylglycine [cytosol] + H+ [cytosol] + phosphate [cytosol] | several | - | 500635.8.peg.1413 | -
L-alanyl-L-histidine transport via ABC system | L-alanyl-L-histidine [extracellular space] + ATP [cytosol] + H2O [cytosol] => ADP [cytosol] + L-alanyl-L-histidine [cytosol] + H+ [cytosol] + phosphate [cytosol] | several | - | 500635.8.peg.1413 | -
L-alanyl-L-leucine transport via ABC system | L-alanyl-L-leucine [extracellular space] + ATP [cytosol] + H2O [cytosol] => ADP [cytosol] + L-alanyl-L-leucine [cytosol] + H+ [cytosol] + phosphate [cytosol] | several | - | 500635.8.peg.1413 | -
L-alanyl-L-threonine transport via ABC system | L-alanyl-L-threonine [extracellular space] + ATP [cytosol] + H2O [cytosol] => ADP [cytosol] + L-alanyl-L-threonine [cytosol] + H+ [cytosol] + phosphate [cytosol] | several | - | 500635.8.peg.1413 | -
Alanine-Sodium symporter | L-alanine [extracellular space] + Sodium [extracellular space] <=> L-alanine [cytosol] + Sodium [cytosol] | several | - | 500635.8.peg.252 | -
Allatoin transport in via proton symport | Allantoin [extracellular space] + H+ [extracellular space] <=> Allantoin [cytosol] + H+ [cytosol] | several | - | 500635.8.peg.176 | -
L-arabinose transport via ABC system | L-arabinose [extracellular space] + ATP [cytosol] + H2O [cytosol] => ADP [cytosol] + L-arabinose [cytosol] + H+ [cytosol] + phosphate [cytosol] | several | 3.6.3.17 | - | -
L-arabinose transport via proton symport | L-arabinose [extracellular space] + H+ [extracellular space] <=> L-arabinose [cytosol] + H+ [cytosol] | several | - | 500635.8.peg.2088 or 500635.8.peg.298 | -
L-asparagine reversible transport via proton symport | L-asparagine [extracellular space] + H+ [extracellular space] <=> L-asparagine [cytosol] + H+ [cytosol] | several | - | - | -
L-aspartate reversible transport via proton symport | L-aspartate(1-) [extracellular space] + H+ [extracellular space] <=> L-aspartate(1-) [cytosol] + H+ [cytosol] | several | - | - | -
Transport of (R)-3-hydroxybutanoate [extraorganism-cytosol](passive) | (R)-3-hydroxybutyrate [extracellular space] <=> (R)-3-hydroxybutyrate [cytosol] | several | - | 500635.8.peg.1553 or 500635.8.peg.776 | -
Biotin transport via ABC system | ATP [cytosol] + Biotin [extracellular space] + H2O [cytosol] => ADP [cytosol] + Biotin [cytosol] + H+ [cytosol] + phosphate [cytosol] | several | - | 500635.8.peg.1912 | -
calcium transport via ABC system | ATP [cytosol] + calcium(2+) [extracellular space] + H2O [cytosol] => ADP [cytosol] + calcium(2+) [cytosol] + H+ [cytosol] + phosphate [cytosol] | several | 3.6.3, 3.6.3.8 | - | -
cadmium transport out via ABC system | ATP [cytosol] + Cadmium [cytosol] + H2O [cytosol] => ADP [cytosol] + Cadmium [extracellular space] + H+ [cytosol] + phosphate [cytosol] | several | 3.6.3.3, 3.6.3.46 | 500635.8.peg.1387 or 500635.8.peg.1997 or 500635.8.peg.801 | -
cellobiose transport via PEPPyr PTS | cellobiose [extracellular space] + Phosphoenolpyruvate [cytosol] => 6-Phospho-beta-D-glucosyl-(1,4)-D-glucose [cytosol] + pyruvate [cytosol] | several | - | (500635.8.peg.1303 and 500635.8.peg.415) or (500635.8.peg.415 and 500635.8.peg.418) | -
L-cysteinylglycine transport via ABC system | ATP [cytosol] + L-cysteinylglycine [extracellular space] + H2O [cytosol] => ADP [cytosol] + L-cysteinylglycine [cytosol] + H+ [cytosol] + phosphate [cytosol] | several | - | 500635.8.peg.1413 | -
choline transport via proton symport, reversible | Choline [extracellular space] + H+ [extracellular space] <=> Choline [cytosol] + H+ [cytosol] | several | - | 500635.8.peg.287 | -
CO2 Transporter via Diffusion | CO2 [extracellular space] <=> CO2 [cytosol] | several | - | - | -
cytosine transport in via proton symport | cytosine [extracellular space] + H+ [extracellular space] => cytosine [cytosol] + H+ [cytosol] | several | - | 500635.8.peg.176 | -
L-cysteine reversible transport via proton symport | L-cysteine [extracellular space] + H+ [extracellular space] <=> L-cysteine [cytosol] + H+ [cytosol] | several | - | - | -
Cobalt transport via ABC system | ATP [cytosol] + Co2+ [extracellular space] + H2O [cytosol] => ADP [cytosol] + Co2+ [cytosol] + H+ [cytosol] + phosphate [cytosol] | several | - | - | -
M-diaminopimelic acid ABC transport | meso-2,6-Diaminoheptanedioate [extracellular space] + ATP [cytosol] + H2O [cytosol] => meso-2,6-Diaminoheptanedioate [cytosol] + ADP [cytosol] + H+ [cytosol] + phosphate [cytosol] | several | - | - | -
Dextrin uptake via ABC transporter | ATP [cytosol] + Dextrin [extracellular space] + H2O [cytosol] => ADP [cytosol] + Dextrin [cytosol] + H+ [cytosol] + phosphate [cytosol] | several | - | - | -
Deoxyribose transport via ABC system | ATP [cytosol] + 2-deoxy-D-ribose [extracellular space] + H2O [cytosol] => ADP [cytosol] + 2-deoxy-D-ribose [cytosol] + H+ [cytosol] + phosphate [cytosol] | several | - | 500635.8.peg.1967 | -
D-Lactate Transport via Proton Symport | H+ [extracellular space] + (R)-lactate [extracellular space] <=> H+ [cytosol] + (R)-lactate [cytosol] | several | - | - | -
Ethanol Reversible Transport | ethanol [extracellular space] <=> ethanol [cytosol] | several | - | - | -
iron (II) transport via ABC system | ATP [cytosol] + Fe2+ [extracellular space] + H2O [cytosol] => ADP [cytosol] + Fe2+ [cytosol] + H+ [cytosol] + phosphate [cytosol] | several | - | 500635.8.peg.2127 or 500635.8.peg.887 | -
iron (III) transport via ABC system | ATP [cytosol] + Fe3+ [extracellular space] + H2O [cytosol] => ADP [cytosol] + Fe3+ [cytosol] + H+ [cytosol] + phosphate [cytosol] | several | 3.6.3.30 | - | -
formate transport in via proton symport | Formate [extracellular space] + H+ [extracellular space] <=> Formate [cytosol] + H+ [cytosol] | several | - | - | -
D-fructose transport via PEP:Pyr PTS | D-Fructose [extracellular space] + Phosphoenolpyruvate [cytosol] => D-Fructose 1-phosphate [cytosol] + pyruvate [cytosol] | several | - | 500635.8.peg.561 and 500635.8.peg.633 | -
fumarate reversible transport via symport | Fumarate [extracellular space] + H+ [extracellular space] <=> Fumarate [cytosol] + H+ [cytosol] | several | - | 500635.8.peg.1955 | -
Galactitol transport via PEP:Pyr PTS | galactitol [extracellular space] + Phosphoenolpyruvate [cytosol] => Galactitol 1-phosphate [cytosol] + pyruvate [cytosol] | several | - | 500635.8.peg.573 and 500635.8.peg.633 | -
D-galactose transport via ABC system | ATP [cytosol] + D-Galactose [extracellular space] + H2O [cytosol] => ADP [cytosol] + D-Galactose [cytosol] + H+ [cytosol] + phosphate [cytosol] | several | 3.6.3.17 | - | -
D-Galactose Transport via Proton Symport | D-Galactose [extracellular space] + 2 H+ [extracellular space] <=> D-Galactose [cytosol] + 2 H+ [cytosol] | several | - | 500635.8.peg.1970 or 500635.8.peg.2049 or 500635.8.peg.2088 or 500635.8.peg.298 | -
D-glucose transport via ABC system | ATP [cytosol] + D-glucose [extracellular space] + H2O [cytosol] => ADP [cytosol] + D-glucose [cytosol] + H+ [cytosol] + phosphate [cytosol] | several | 3.6.3.17 | - | -
D-glucose transport via PEP:Pyr PTS | D-glucose [extracellular space] + Phosphoenolpyruvate [cytosol] => D-Glucose 6-phosphate [cytosol] + pyruvate [cytosol] | several | - | 500635.8.peg.2004 or 500635.8.peg.616 | -
D-glucose transport in via proton symport | D-glucose [extracellular space] + H+ [extracellular space] => D-glucose [cytosol] + H+ [cytosol] | several | - | 500635.8.peg.1970 or 500635.8.peg.2049 | -
L-glutamine transport via ABC system | ATP [cytosol] + L-glutamine [extracellular space] + H2O [cytosol] => ADP [cytosol] + L-glutamine [cytosol] + H+ [cytosol] + phosphate [cytosol] | several | 3.6.3.21 | 500635.8.peg.1389 or 500635.8.peg.1960 | -
L-glutamate transport via proton symport, reversible | L-glutamate(1-) [extracellular space] + H+ [extracellular space] <=> L-glutamate(1-) [cytosol] + H+ [cytosol] | several | - | 500635.8.peg.1321 or 500635.8.peg.2144 | -
Glycyl-L-asparagine transport via ABC system | ATP [cytosol] + Glycyl-L-asparagine [extracellular space] + H2O [cytosol] => ADP [cytosol] + Glycyl-L-asparagine [cytosol] + H+ [cytosol] + phosphate [cytosol] | several | - | 500635.8.peg.1413 | -
Glycyl-L-aspartate transport via ABC system | ATP [cytosol] + Glycyl-L-aspartate [extracellular space] + H2O [cytosol] => ADP [cytosol] + Glycyl-L-aspartate [cytosol] + H+ [cytosol] + phosphate [cytosol] | several | - | 500635.8.peg.1413 | -
Gly-Cys ABC transporter | ATP [cytosol] + Gly-Cys [extracellular space] + H2O [cytosol] => ADP [cytosol] + Gly-Cys [cytosol] + H+ [cytosol] + phosphate [cytosol] | several | - | 500635.8.peg.1413 | -
Glycyl-L-glutamine transport via ABC system | ATP [cytosol] + Glycyl-L-glutamine [extracellular space] + H2O [cytosol] => ADP [cytosol] + Glycyl-L-glutamine [cytosol] + H+ [cytosol] + phosphate [cytosol] | several | - | 500635.8.peg.1413 | -
Glycyl-L-glutamate transport via ABC system | ATP [cytosol] + Glycyl-L-glutamate [extracellular space] + H2O [cytosol] => ADP [cytosol] + Glycyl-L-glutamate [cytosol] + H+ [cytosol] + phosphate [cytosol] | several | - | 500635.8.peg.1413 | -
Transport of Glycylleucine by the Apical Pept1 Amino Acid Transporters | Glycylleucine [extracellular space] + H+ [extracellular space] => Glycylleucine [cytosol] + H+ [cytosol] | several | - | 500635.8.peg.1413 | -
Glycyl-L-methionine transport via ABC system | ATP [cytosol] + Glycyl-L-methionine [extracellular space] + H2O [cytosol] => ADP [cytosol] + Glycyl-L-methionine [cytosol] + H+ [cytosol] + phosphate [cytosol] | several | - | 500635.8.peg.1413 | -
Glycyl-L-phenylalanine transport via ABC system | ATP [cytosol] + Glycylphenylalanine [extracellular space] + H2O [cytosol] => ADP [cytosol] + Glycylphenylalanine [cytosol] + H+ [cytosol] + phosphate [cytosol] | several | - | 500635.8.peg.1413 | -
Glycyl-L-proline transport via ABC system | ATP [cytosol] + Glycylproline [extracellular space] + H2O [cytosol] => ADP [cytosol] + Glycylproline [cytosol] + H+ [cytosol] + phosphate [cytosol] | several | - | 500635.8.peg.1413 | -
Glycyl-L-tyrosine transport via ABC system | ATP [cytosol] + Glycyl-L-tyrosine [extracellular space] + H2O [cytosol] => ADP [cytosol] + Glycyl-L-tyrosine [cytosol] + H+ [cytosol] + phosphate [cytosol] | several | - | 500635.8.peg.1413 | -
Glycine Reversible Transport via Proton Symport | Glycine [extracellular space] + H+ [extracellular space] <=> Glycine [cytosol] + H+ [cytosol] | several | - | - | -
H2O Transport via Diffusion | H2O [extracellular space] <=> H2O [cytosol] | several | - | - | -
h2s transport (diffusion) | Hydrogen sulfide [extracellular space] <=> Hydrogen sulfide [cytosol] | several | - | - | -
hydrogen transport | Hydrogen [cytosol] <=> Hydrogen [extracellular space] | several | - | - | -
Mercury (Hg+2) ABC transporter | ATP [cytosol] + H2O [cytosol] + Hg2+ [cytosol] => ADP [cytosol] + H+ [cytosol] + Hg2+ [extracellular space] + phosphate [cytosol] | several | - | 500635.8.peg.1387 or 500635.8.peg.1997 or 500635.8.peg.801 | -
L-histidine reversible transport via proton symport | H+ [extracellular space] + L-histidine [extracellular space] <=> H+ [cytosol] + L-histidine [cytosol] | several | - | - | -
Hypoxanthine Transport | Hypoxanthine [extracellular space] <=> Hypoxanthine [cytosol] | several | - | 500635.8.peg.1144 or 500635.8.peg.1979 | -
L-isoleucine transport via ABC system | ATP [cytosol] + H2O [cytosol] + L-isoleucine [extracellular space] => ADP [cytosol] + H+ [cytosol] + L-isoleucine [cytosol] + phosphate [cytosol] | several | - | 500635.8.peg.1257 and 500635.8.peg.1258 and 500635.8.peg.1259 and 500635.8.peg.1260 and 500635.8.peg.1261 | -
L-isoleucine reversible transport via proton symport | H+ [extracellular space] + L-isoleucine [extracellular space] <=> H+ [cytosol] + L-isoleucine [cytosol] | several | - | 500635.8.peg.1339 or 500635.8.peg.1459 or 500635.8.peg.1534 | -
Indole-3-acetate transport in via proton symport reversible | H+ [extracellular space] + indole-3-acetate [extracellular space] <=> H+ [cytosol] + indole-3-acetate [cytosol] | several | - | - | -
Transport of Inositol via Proton Symport | H+ [extracellular space] + myo-inositol [extracellular space] <=> H+ [cytosol] + myo-inositol [cytosol] | several | - | 500635.8.peg.1309 | -
lactose transport via ABC system (import) | ATP [cytosol] + H2O [cytosol] + Lactose [extracellular space] => ADP [cytosol] + H+ [cytosol] + Lactose [cytosol] + phosphate [cytosol] | several | - | - | -
L-leucine transport via ABC system | ATP [cytosol] + H2O [cytosol] + L-leucine [extracellular space] => ADP [cytosol] + H+ [cytosol] + L-leucine [cytosol] + phosphate [cytosol] | several | - | 500635.8.peg.1257 and 500635.8.peg.1258 and 500635.8.peg.1259 and 500635.8.peg.1260 and 500635.8.peg.1261 | -
L-leucine reversible transport via proton symport | H+ [extracellular space] + L-leucine [extracellular space] <=> H+ [cytosol] + L-leucine [cytosol] | several | - | 500635.8.peg.1339 or 500635.8.peg.1459 or 500635.8.peg.1534 | -
L-lysine reversible transport via proton symport | H+ [extracellular space] + L-lysinium(1+) [extracellular space] <=> H+ [cytosol] + L-lysinium(1+) [cytosol] | several | - | - | -
L-Lactate Reversible Transport via Proton Symport | H+ [extracellular space] + (S)-lactate [extracellular space] <=> H+ [cytosol] + (S)-lactate [cytosol] | several | - | 500635.8.peg.394 | -
na1[c]/malate symporter | (S)-malate(2-) [extracellular space] + Sodium [extracellular space] <=> (S)-malate(2-) [cytosol] + Sodium [cytosol] | several | - | 500635.8.peg.1289 or 500635.8.peg.1959 or 500635.8.peg.2110 | -
maltose transport via ABC system | ATP [cytosol] + H2O [cytosol] + Maltose [extracellular space] => ADP [cytosol] + H+ [cytosol] + Maltose [cytosol] + phosphate [cytosol] | several | 3.6.3.19 | - | -
maltose transport via PEP:Pyr PTS | Maltose [extracellular space] + Phosphoenolpyruvate [cytosol] => Maltose 6-phosphate [cytosol] + pyruvate [cytosol] | several | - | (500635.8.peg.2004 and 500635.8.peg.633) or (500635.8.peg.616 and 500635.8.peg.633) | -
L malate transport in via proton symport | H+ [extracellular space] + (S)-malate(2-) [extracellular space] => H+ [cytosol] + (S)-malate(2-) [cytosol] | several | - | 500635.8.peg.1289 or 500635.8.peg.1959 or 500635.8.peg.2110 | -
mannotriose transport via ABC transporter | ATP [cytosol] + H2O [cytosol] + mannotriose (beta-1,4) [extracellular space] => ADP [cytosol] + H+ [cytosol] + mannotriose (beta-1,4) [cytosol] + phosphate [cytosol] | several | - | - | -
D-mannose transport via PEP:Pyr PTS | D-Mannose [extracellular space] + Phosphoenolpyruvate [cytosol] => D-Mannose 6-phosphate [cytosol] + pyruvate [cytosol] | several | - | (500635.8.peg.633 and 500635.8.peg.803 and 500635.8.peg.804 and 500635.8.peg.806) or (500635.8.peg.633 and 500635.8.peg.804 and 500635.8.peg.806 and 500635.8.peg.807) | -
melibiose transport via ABC system (import) | ATP [cytosol] + H2O [cytosol] + Melibiose [extracellular space] => ADP [cytosol] + H+ [cytosol] + Melibiose [cytosol] + phosphate [cytosol] | several | - | - | -
L-methionyl-L-alanine transport via ABC system | ATP [cytosol] + H2O [cytosol] + L-methionyl-L-alanine [extracellular space] => ADP [cytosol] + H+ [cytosol] + L-methionyl-L-alanine [cytosol] + phosphate [cytosol] | several | - | 500635.8.peg.1413 | -
D-methionine transport via ABC system | ATP [cytosol] + H2O [cytosol] + D-Methionine [extracellular space] => ADP [cytosol] + H+ [cytosol] + D-Methionine [cytosol] + phosphate [cytosol] | several | - | 500635.8.peg.622 and 500635.8.peg.623 | -
L-methionine S-oxide transport via ABC system | ATP [cytosol] + H2O [cytosol] + L-Methionine Sulfoxide [extracellular space] => ADP [cytosol] + H+ [cytosol] + L-Methionine Sulfoxide [cytosol] + phosphate [cytosol] | several | - | 500635.8.peg.622 and 500635.8.peg.623 | -
L-methionine R-oxide transport via ABC system | ATP [cytosol] + H2O [cytosol] + L-methionine-R-sulfoxide [extracellular space] => ADP [cytosol] + H+ [cytosol] + L-methionine-R-sulfoxide [cytosol] + phosphate [cytosol] | several | - | 500635.8.peg.622 and 500635.8.peg.623 | -
L-methionine transport via ABC system | ATP [cytosol] + H2O [cytosol] + L-methionine [extracellular space] => ADP [cytosol] + H+ [cytosol] + L-methionine [cytosol] + phosphate [cytosol] | several | - | 500635.8.peg.622 and 500635.8.peg.623 | -
magnesium transport via ABC system | ATP [cytosol] + H2O [cytosol] + magnesium [extracellular space] => ADP [cytosol] + H+ [cytosol] + magnesium [cytosol] + phosphate [cytosol] | several | 3.6.3.2 | - | -
mannitol transport via PEP:Pyr PTS | D-Mannitol [extracellular space] + Phosphoenolpyruvate [cytosol] => D-Mannitol 1-phosphate [cytosol] + pyruvate [cytosol] | several | - | 500635.8.peg.633 and 500635.8.peg.835 | -
manganese transport via ABC system | ATP [cytosol] + H2O [cytosol] + Mn2+ [extracellular space] => ADP [cytosol] + H+ [cytosol] + Mn2+ [cytosol] + phosphate [cytosol] | several | 3.6.3.35 | - | -
Nitrogen transport, diffusion | Nitrogen [extracellular space] <=> Nitrogen [cytosol] | several | - | - | -
Nicotinic acid transport by proton symport reversible | H+ [cytosol] + Nicotinate [cytosol] <=> H+ [extracellular space] + Nicotinate [extracellular space] | several | - | - | -
sodium transport out via proton antiport | H+ [extracellular space] + Sodium [cytosol] => H+ [cytosol] + Sodium [extracellular space] | several | - | 500635.8.peg.1212 or 500635.8.peg.744 or 500635.8.peg.744 | -
Transport of Ammonium ion | Ammonium [extracellular space] <=> Ammonium [cytosol] | several | - | 500635.8.peg.1112 | -
NMN permease | NMN [extracellular space] => NMN [cytosol] | several | - | 500635.8.peg.1046 and 500635.8.peg.1047 | -
nitrate transport in via proton symport | H+ [extracellular space] + Nitrate [extracellular space] => H+ [cytosol] + Nitrate [cytosol] | several | - | 500635.8.peg.1294 | -
O2 Transport (Diffusion) | O2 [extracellular space] <=> O2 [cytosol] | several | - | - | -
Lead (Pb+2) ABC transporter | ATP [cytosol] + H2O [cytosol] + Lead [cytosol] => ADP [cytosol] + H+ [cytosol] + Lead [extracellular space] + phosphate [cytosol] | several | - | 500635.8.peg.1387 or 500635.8.peg.1997 or 500635.8.peg.801 | -
L-phenylalanine reversible transport via proton symport | H+ [extracellular space] + L-phenylalanine [extracellular space] <=> H+ [cytosol] + L-phenylalanine [cytosol] | several | - | 500635.8.peg.1300 | -
phosphate transport via ABC system | ATP [cytosol] + H2O [cytosol] + phosphate [extracellular space] => ADP [cytosol] + H+ [cytosol] + 2 phosphate [cytosol] | several | 3.6.3.27 | 500635.8.peg.1213 and 500635.8.peg.1214 and 500635.8.peg.1215 and 500635.8.peg.1223 | -
Transport of Orthophosphate | H+ [extracellular space] + phosphate [extracellular space] <=> H+ [cytosol] + phosphate [cytosol] | several | - | 500635.8.peg.1577 or 500635.8.peg.250 | -
Pantothenate sodium symporter | Sodium [extracellular space] + (R)-Pantothenate [extracellular space] => Sodium [cytosol] + (R)-Pantothenate [cytosol] | several | - | 500635.8.peg.568 | -
Diphosphate export via proton symport | H+ [cytosol] + Diphosphate [cytosol] => H+ [extracellular space] + Diphosphate [extracellular space] | several | - | 500635.8.peg.1577 or 500635.8.peg.250 | -
proline transporter | Sodium [extracellular space] + L-proline [extracellular space] <=> Sodium [cytosol] + L-proline [cytosol] | several | - | 500635.8.peg.1466 | -
Putrescine-ABC transport | ATP [cytosol] + H2O [cytosol] + Putrescine [extracellular space] => ADP [cytosol] + H+ [cytosol] + phosphate [cytosol] + Putrescine [cytosol] | several | 3.6.3.31 | 500635.8.peg.1171 and 500635.8.peg.1172 and 500635.8.peg.1173 and 500635.8.peg.1174 | -
Transport of Pyridoxamine via Diffusion | Pyridoxamine [extracellular space] <=> Pyridoxamine [cytosol] | several | - | 500635.8.peg.1377 | -
Transport of Pyridoxine via Diffusion | Pyridoxine [extracellular space] <=> Pyridoxine [cytosol] | several | - | 500635.8.peg.1377 | -
Transport of Pyridoxal | Pyridoxal [extracellular space] <=> Pyridoxal [cytosol] | several | - | 500635.8.peg.1377 | -
raffinose transport via ABC system (import) | ATP [cytosol] + H2O [cytosol] + Raffinose [extracellular space] => ADP [cytosol] + H+ [cytosol] + phosphate [cytosol] + Raffinose [cytosol] | several | - | - | -
salicin transport via PEP:Pyr PTS | Phosphoenolpyruvate [cytosol] + Salicin [extracellular space] => pyruvate [cytosol] + Salicin 6-phosphate [cytosol] | several | - | - | -
D sorbitol transport via PEPPyr PTS | Phosphoenolpyruvate [cytosol] + D-glucitol [extracellular space] => pyruvate [cytosol] + D-Sorbitol 6-phosphate [cytosol] | several | - | 500635.8.peg.2119 and 500635.8.peg.440 and 500635.8.peg.441 and 500635.8.peg.442 and 500635.8.peg.633 | -
L-serine reversible transport via proton symport | H+ [extracellular space] + L-serine [extracellular space] <=> H+ [cytosol] + L-serine [cytosol] | several | - | - | -
sulfate transport in via proton symport | H+ [extracellular space] + sulfate [extracellular space] <=> H+ [cytosol] + sulfate [cytosol] | several | - | - | -
spermidine transport via ABC system | ATP [cytosol] + H2O [cytosol] + Spermidine [extracellular space] => ADP [cytosol] + H+ [cytosol] + phosphate [cytosol] + Spermidine [cytosol] | several | 3.6.3.31 | 500635.8.peg.1171 and 500635.8.peg.1172 and 500635.8.peg.1173 and 500635.8.peg.1174 | -
stachyose transport via ABC system (import) | ATP [cytosol] + H2O [cytosol] + Stachyose [extracellular space] => ADP [cytosol] + H+ [cytosol] + phosphate [cytosol] + Stachyose [cytosol] | several | - | - | -
succinate transport via proton symport | H+ [extracellular space] + Succinate [extracellular space] <=> H+ [cytosol] + Succinate [cytosol] | several | - | - | -
sucrose transport via PEP:Pyr PTS | Phosphoenolpyruvate [cytosol] + Sucrose [extracellular space] => pyruvate [cytosol] + Sucrose 6-phosphate [cytosol] | several | - | 500635.8.peg.607 and 500635.8.peg.633 | -
Thiamine Transport in via Proton Antiport | H+ [cytosol] + Thiamin [extracellular space] <=> H+ [extracellular space] + Thiamin [cytosol] | several | - | 500635.8.peg.176 | -
L-threonine reversible transport via proton symport | H+ [extracellular space] + L-threonine [extracellular space] <=> H+ [cytosol] + L-threonine [cytosol] | several | - | - | -
L-tryptophan reversible transport via proton symport | H+ [extracellular space] + L-tryptophan [extracellular space] <=> H+ [cytosol] + L-tryptophan [cytosol] | several | - | 500635.8.peg.1300 | -
L-tyrosine reversible transport via proton symport | H+ [extracellular space] + L-tyrosine [extracellular space] <=> H+ [cytosol] + L-tyrosine [cytosol] | several | - | 500635.8.peg.1300 | -
uracil transport in via proton symport | H+ [extracellular space] + uracil [extracellular space] => H+ [cytosol] + uracil [cytosol] | several | - | 500635.8.peg.176 or 500635.8.peg.246 | -
Urea Transport via Facilitate Diffusion | Urea [extracellular space] <=> Urea [cytosol] | several | - | - | -
L-valine transport via ABC system | ATP [cytosol] + H2O [cytosol] + L-valine [extracellular space] => ADP [cytosol] + H+ [cytosol] + phosphate [cytosol] + L-valine [cytosol] | several | - | 500635.8.peg.1257 and 500635.8.peg.1258 and 500635.8.peg.1259 and 500635.8.peg.1260 and 500635.8.peg.1261 | -
L-valine reversible transport via proton symport | H+ [extracellular space] + L-valine [extracellular space] <=> H+ [cytosol] + L-valine [cytosol] | several | - | 500635.8.peg.1339 or 500635.8.peg.1459 or 500635.8.peg.1534 | -
xanthine transport in via proton symport | H+ [extracellular space] + Xanthine [extracellular space] => H+ [cytosol] + Xanthine [cytosol] | several | - | 500635.8.peg.1069 | -
D-xylose transport via ABC system | ATP [cytosol] + H2O [cytosol] + aldehydo-D-xylose [extracellular space] => ADP [cytosol] + H+ [cytosol] + phosphate [cytosol] + aldehydo-D-xylose [cytosol] | several | - | - | -
D-Xylose Reversible Transport | aldehydo-D-xylose [extracellular space] <=> aldehydo-D-xylose [cytosol] | several | - | 500635.8.peg.2088 or 500635.8.peg.298 or 500635.8.peg.515 | -
zinc transport via ABC system | ATP [cytosol] + H2O [cytosol] + Zinc [extracellular space] => ADP [cytosol] + H+ [cytosol] + phosphate [cytosol] + Zinc [cytosol] | several | 3.6.3.5 | 500635.8.peg.1626 | -
Major Facilitator (Mfs) Tcdb:2.A.18.6.3 | L-glutamate(1-) [extracellular space] + Sodium [extracellular space] => L-glutamate(1-) [cytosol] + Sodium [cytosol] | several | - | 500635.8.peg.1321 or 500635.8.peg.2144 | -
Major Facilitator(MFS) TCDB:2.A.1.14.6 | Chloride [extracellular space] <=> Chloride [cytosol] | several | - | 500635.8.peg.1241 | -
Copper transport via ABC system | ATP [cytosol] + Cu2+ [extracellular space] + H2O [cytosol] => ADP [cytosol] + Cu2+ [cytosol] + H+ [cytosol] + phosphate [cytosol] | several | 3.6.3.4 | 500635.8.peg.1387 or 500635.8.peg.1997 or 500635.8.peg.801 | -
Copper export via ATPase | ATP [cytosol] + Cu2+ [cytosol] + H2O [cytosol] => ADP [cytosol] + Cu2+ [extracellular space] + H+ [cytosol] + phosphate [cytosol] | several | 3.6.3, 3.6.3.4 | 500635.8.peg.1387 or 500635.8.peg.1997 or 500635.8.peg.801 | -
potassium transport via uniport reversible (facilitated diffusion) | potassium [extracellular space] <=> potassium [cytosol] | several | - | 500635.8.peg.400 | -
potassium proton antiporter irreversible | H+ [extracellular space] + potassium [cytosol] => H+ [cytosol] + potassium [extracellular space] | several | - | (500635.8.peg.1639 and 500635.8.peg.1640) or (500635.8.peg.611 and 500635.8.peg.612 and 500635.8.peg.613) | -
nitrite transport in via proton symport, irreversible | H+ [extracellular space] + Nitrite [extracellular space] => H+ [cytosol] + Nitrite [cytosol] | several | - | 500635.8.peg.1294 | -
nitrate transport in via nitrite antiport | Nitrite [cytosol] + Nitrate [extracellular space] => Nitrite [extracellular space] + Nitrate [cytosol] | several | - | MITSMUL_RS09860 and cydB | -
D-ribose transport out via ABC system | ATP [cytosol] + H2O [cytosol] + D-ribose [cytosol] => ADP [cytosol] + H+ [cytosol] + phosphate [cytosol] + D-ribose [extracellular space] | several | - | 500635.8.peg.1967 | -
D-ribose transport via ABC system | ATP [cytosol] + H2O [cytosol] + D-ribose [extracellular space] => ADP [cytosol] + H+ [cytosol] + phosphate [cytosol] + D-ribose [cytosol] | several | 3.6.3.17 | 500635.8.peg.1967 | -